A KEGG organism pathway
Organism: Sphingobium sp. TA15 (Prokaryotes > Bacteria > Alphaproteobacteria > Sphingobium)
Genes are placed on KEGG's reference pathway by orthology. The organism may not use every step.
Only part of this genome's gene assignments is listed here.

Reactions:
- Acetoacetyl-CoA => Acetyl-CoA. 2 Acetyl-CoA <=> CoA + Acetoacetyl-CoA (R00238, EC 2.3.1.9). Catalysed by acetyl-CoA C-acetyltransferase: thlA (Sj15T_40100).
- L-Lysine <=> D-Lysine (R00460, EC 5.1.1.10). Catalysed by amino-acid racemase: Sj15T_01070.
- [Dihydrolipoyllysine-residue succinyltransferase] S-glutaryldihydrolipoyllysine => Glutaryl-CoA. Glutaryl-CoA + Enzyme N6-(dihydrolipoyl)lysine <=> CoA + [Dihydrolipoyllysine-residue succinyltransferase] S-glutaryldihydrolipoyllysine (R02571, EC 2.3.1.61). Catalysed by 2-oxoglutarate dehydrogenase E2 component (dihydrolipoamide succinyltransferase): sucB (Sj15T_17060).

The pathway described above: Lysine degradation - Sphingobium sp. TA15
KEGG pathway spta00310
Class: Metabolism > Amino acid metabolism
